Pathway: Mismatch repair - Enterobacter sp. R4-368
KEGG pathway enr03430
Organism: Enterobacter sp. R4-368 (Prokaryotes > Bacteria > Enterobacteria > Enterobacter)
Derived from the reference map by orthology, which does not show that the pathway is active here.
Class: Genetic Information Processing > Replication and repair

Genes
H650_10150: DNA mismatch repair protein MutS [K03555]
H650_17515: DNA mismatch repair protein [K03572]
H650_10365: DNA mismatch repair protein [K03573]
H650_00655: hypothetical protein [K03657; EC 5.6.2.4]
uvrD (H650_16205): DNA-dependent helicase [K03657; EC 5.6.2.4]
sbcB (H650_05890): exonuclease I [K01141; EC 3.1.11.1]
xseA (H650_08335): exodeoxyribonuclease VII large subunit [K03601; EC 3.1.11.6]
H650_20600: exodeoxyribonuclease VII small subunit [K03602; EC 3.1.11.6]
H650_04950: exodeoxyribonuclease X [K10857; EC 3.1.11.-]
H650_10780: ssDNA exonuclease RecJ [K07462; EC 3.1.-.-]
H650_16955: single-stranded DNA-binding protein [K03111]
dnaE (H650_19700): DNA polymerase III subunit alpha [K02337; EC 2.7.7.7]
H650_15030: DNA polymerase III subunit beta [K02338; EC 2.7.7.7]
H650_20950: DNA polymerase III subunits gamma and tau [K02343; EC 2.7.7.7]
holA (H650_22045): DNA polymerase III subunit delta [K02340; EC 2.7.7.7]
H650_24595: DNA polymerase III subunit delta' [K02341; EC 2.7.7.7]
H650_19890: DNA polymerase III subunit epsilon [K02342; EC 2.7.7.7]
H650_04945: DNA polymerase III subunit theta [K02345; EC 2.7.7.7]
H650_18030: DNA polymerase III subunit chi [K02339; EC 2.7.7.7]
H650_18780: DNA polymerase III subunit psi [K02344; EC 2.7.7.7]
ligA (H650_07980): NAD-dependent DNA ligase LigA [K01972; EC 6.5.1.2]
H650_14570: DNA ligase [K01972; EC 6.5.1.2]
H650_00300: DNA methylase [K06223; EC 2.1.1.72]
H650_13335: DNA adenine methylase [K06223; EC 2.1.1.72]
